Cardiolipin Biosynthesis CL(17:0cycw7/16:0/17:0cycw7/16:0) (SMP0670441)

Organism: Escherichia coli (strain UTI89 / UPEC)
Category: Metabolite Pathway / Metabolic
Propagated by homology from SMP0641515

Summary
Phospholipids are membrane components in E. coli. The major phospholipids of E. coli are phosphatidylethanolamine, phosphatidylglycerol, and cardiolipin. All phospholipids contain sn-glycerol-3-phosphate esterified with fatty acids at the sn-1 and sn-2 positions. The reaction starts from a glycerone phosphate (dihydroxyacetone phosphate) produced in glycolysis. The glycerone phosphate is transformed into an sn-glycerol 3-phosphate (glycerol 3 phosphate) by NADPH-driven glycerol-3-phosphate dehydrogenase. sn-Glycerol 3-phosphate is transformed to a 1-acyl-sn-glycerol 3-phosphate (lysophosphatidic acid). This can be achieved by an sn-glycerol-3-phosphate acyltransferase that interacts either with a long-chain acyl-CoA or with an acyl-[acp]. The 1-acyl-sn-glycerol 3-phosphate is transformed into a 1,2-diacyl-sn-glycerol 3-phosphate (phosphatidic acid) through a 1-acylglycerol-3-phosphate O-acyltransferase. This compound is then converted into a CPD-diacylglycerol through a CTP phosphatidate cytididyltransferase. CPD-diacylglycerol can be transformed either into an L-1-phosphatidylserine or an L-1-phosphatidylglycerol-phosphate through a phosphatidylserine synthase or a phosphatidylglycerophosphate synthase, respectively. The L-1-phosphatidylserine transforms into L-1-phosphatidylethanolamine through a phosphatidylserine decarboxylase. On the other hand, L-1-phosphatidylglycerol-phosphate gets transformed into an L-1-phosphatidyl-glycerol through a phosphatidylglycerophosphatase. These 2 products combine to produce a cardiolipin and an ethanolamine. The L-1 phosphatidyl-glycerol can also interact with cardiolipin synthase resulting in a glycerol and a cardiolipin.